Transport, Inner Membrane in an organism or community that the file does not name
Subsystem of bin2_IDBA_re-assembly_contigs.fa_assembly.RAST.mdl (vicru93/Community-scale-metabolic-modelling-in-AD), a genome-scale metabolic model of an organism or community that the file does not name. It holds 21 reactions and 17 genes.
The model file names no subsystems; reactions are grouped by the subsystem or pathway that their identifiers have in BiGG, VMH, KEGG or MetaCyc, so a group may be only a fragment of its pathway.

1. ADNt2r (rxn05318_c0)
   H+ [extracellular space] + Adenosine [extracellular space] <-> H+ [cytosol] + Adenosine [cytosol]
   Genes: bin2_IDBA_re-assembly_contigs.fa_assembly.RAST.CDS.466 and bin2_IDBA_re-assembly_contigs.fa_assembly.RAST.CDS.466_mRNA

2. Na+/Proline-L symporter (rxn05221_c0)
   L-Proline [extracellular space] + Na+ [extracellular space] <-> L-Proline [cytosol] + Na+ [cytosol]
   Genes: bin2_IDBA_re-assembly_contigs.fa_assembly.RAST.CDS.746_mRNA and bin2_IDBA_re-assembly_contigs.fa_assembly.RAST.CDS.746

3. mannitol transport via PEP:Pyr PTS (rxn05617_c0)
   Phosphoenolpyruvate [cytosol] + D-Mannitol [extracellular space] <-> Pyruvate [cytosol] + D-mannitol-1-phosphate [cytosol]
   Genes: bin2_IDBA_re-assembly_contigs.fa_assembly.RAST.CDS.1142_mRNA and bin2_IDBA_re-assembly_contigs.fa_assembly.RAST.CDS.790 and bin2_IDBA_re-assembly_contigs.fa_assembly.RAST.CDS.1142 and bin2_IDBA_re-assembly_contigs.fa_assembly.RAST.CDS.790_mRNA

4. maltose transport via PEP:Pyr PTS (rxn05607_c0)
   Phosphoenolpyruvate [cytosol] + Maltose [extracellular space] <-> Pyruvate [cytosol] + maltose-6-phosphate [cytosol]
   Genes: bin2_IDBA_re-assembly_contigs.fa_assembly.RAST.CDS.1142_mRNA and bin2_IDBA_re-assembly_contigs.fa_assembly.RAST.CDS.790 and bin2_IDBA_re-assembly_contigs.fa_assembly.RAST.CDS.1142 and bin2_IDBA_re-assembly_contigs.fa_assembly.RAST.CDS.790_mRNA

5. sucrose transport via PEP:Pyr PTS (rxn05655_c0)
   Phosphoenolpyruvate [cytosol] + Sucrose [extracellular space] <-> Pyruvate [cytosol] + 6-Phosphosucrose [cytosol]
   Genes: bin2_IDBA_re-assembly_contigs.fa_assembly.RAST.CDS.1142_mRNA and bin2_IDBA_re-assembly_contigs.fa_assembly.RAST.CDS.790 and bin2_IDBA_re-assembly_contigs.fa_assembly.RAST.CDS.1142 and bin2_IDBA_re-assembly_contigs.fa_assembly.RAST.CDS.790_mRNA

6. Galactitol transport via PEP:Pyr PTS (rxn05567_c0)
   Phosphoenolpyruvate [cytosol] + Dulcose [extracellular space] <-> Pyruvate [cytosol] + Galactitol 1-phosphate [cytosol]
   Genes: bin2_IDBA_re-assembly_contigs.fa_assembly.RAST.CDS.1142_mRNA and bin2_IDBA_re-assembly_contigs.fa_assembly.RAST.CDS.790 and bin2_IDBA_re-assembly_contigs.fa_assembly.RAST.CDS.1142 and bin2_IDBA_re-assembly_contigs.fa_assembly.RAST.CDS.790_mRNA

7. arbutin transport via PEP:Pyr PTS (rxn05501_c0)
   Phosphoenolpyruvate [cytosol] + Ursin [extracellular space] <-> Pyruvate [cytosol] + Arbutin-6P [cytosol]
   Genes: bin2_IDBA_re-assembly_contigs.fa_assembly.RAST.CDS.1142_mRNA and bin2_IDBA_re-assembly_contigs.fa_assembly.RAST.CDS.790 and bin2_IDBA_re-assembly_contigs.fa_assembly.RAST.CDS.1142 and bin2_IDBA_re-assembly_contigs.fa_assembly.RAST.CDS.790_mRNA

8. D-mannose transport via PEP:Pyr PTS (rxn05610_c0)
   Phosphoenolpyruvate [cytosol] + D-Mannose [extracellular space] <-> Pyruvate [cytosol] + D-mannose-6-phosphate [cytosol]
   Genes: bin2_IDBA_re-assembly_contigs.fa_assembly.RAST.CDS.1142_mRNA and bin2_IDBA_re-assembly_contigs.fa_assembly.RAST.CDS.790 and bin2_IDBA_re-assembly_contigs.fa_assembly.RAST.CDS.1142 and bin2_IDBA_re-assembly_contigs.fa_assembly.RAST.CDS.790_mRNA

9. trehalose transport via PEP:Pyr PTS (rxn02005_c0)
   Phosphoenolpyruvate [cytosol] + TRHL [extracellular space] <-> Pyruvate [cytosol] + Trehalose 6-phosphate [cytosol]
   Genes: bin2_IDBA_re-assembly_contigs.fa_assembly.RAST.CDS.1142_mRNA and bin2_IDBA_re-assembly_contigs.fa_assembly.RAST.CDS.790 and bin2_IDBA_re-assembly_contigs.fa_assembly.RAST.CDS.1142 and bin2_IDBA_re-assembly_contigs.fa_assembly.RAST.CDS.790_mRNA

10. nonpolar-amino-acid-transporting ATPase (rxn05219_c0), EC 3.6.3.22
   H2O [cytosol] + ATP [cytosol] + L-Methionine [extracellular space] -> ADP [cytosol] + Phosphate [cytosol] + L-Methionine [cytosol] + H+ [cytosol]
   Genes: bin2_IDBA_re-assembly_contigs.fa_assembly.RAST.CDS.495

11. Transport of deoxyadenosine, extracellular (rxn05317_c0)
   H+ [extracellular space] + Deoxyadenosine [extracellular space] <-> H+ [cytosol] + Deoxyadenosine [cytosol]
   Genes: bin2_IDBA_re-assembly_contigs.fa_assembly.RAST.CDS.466 and bin2_IDBA_re-assembly_contigs.fa_assembly.RAST.CDS.466_mRNA

12. Transport of deoxycytidine, extracellular (rxn05205_c0)
   H+ [extracellular space] + Deoxycytidine [extracellular space] <-> H+ [cytosol] + Deoxycytidine [cytosol]
   Genes: bin2_IDBA_re-assembly_contigs.fa_assembly.RAST.CDS.466 and bin2_IDBA_re-assembly_contigs.fa_assembly.RAST.CDS.466_mRNA

13. Maltose-ABC transport (rxn05170_c0), EC 3.6.3.19, 3.6.3.18
   H2O [cytosol] + ATP [cytosol] + Maltose [extracellular space] -> ADP [cytosol] + Phosphate [cytosol] + H+ [cytosol] + Maltose [cytosol]
   Genes: bin2_IDBA_re-assembly_contigs.fa_assembly.RAST.CDS.2077_mRNA and bin2_IDBA_re-assembly_contigs.fa_assembly.RAST.CDS.2079_mRNA and bin2_IDBA_re-assembly_contigs.fa_assembly.RAST.CDS.2078_mRNA and bin2_IDBA_re-assembly_contigs.fa_assembly.RAST.CDS.2079 and bin2_IDBA_re-assembly_contigs.fa_assembly.RAST.CDS.2077 and bin2_IDBA_re-assembly_contigs.fa_assembly.RAST.CDS.2078

14. D-glucose transport via PEP:Pyr PTS (rxn05226_c0)
   D-Glucose [extracellular space] + Phosphoenolpyruvate [cytosol] -> Pyruvate [cytosol] + D-glucose-6-phosphate [cytosol]
   Genes: bin2_IDBA_re-assembly_contigs.fa_assembly.RAST.CDS.1142_mRNA and bin2_IDBA_re-assembly_contigs.fa_assembly.RAST.CDS.790 and bin2_IDBA_re-assembly_contigs.fa_assembly.RAST.CDS.1142 and bin2_IDBA_re-assembly_contigs.fa_assembly.RAST.CDS.790_mRNA

15. D-alanyl-D-alanine (DalaDala) transport via ABC system (periplasm) (rxn08098_c0), EC 3.6.3.23
   H2O [cytosol] + ATP [cytosol] + Ala-Ala [extracellular space] -> ADP [cytosol] + Phosphate [cytosol] + H+ [cytosol] + Ala-Ala [cytosol]
   Genes: bin2_IDBA_re-assembly_contigs.fa_assembly.RAST.CDS.757_mRNA and bin2_IDBA_re-assembly_contigs.fa_assembly.RAST.CDS.757

16. H2Ot5 (rxn05319_c0)
   H2O [extracellular space] <-> H2O [cytosol]

17. acetate reversible transport via proton symport (rxn05488_c0), EC 2.A.1.13.-
   Acetate [extracellular space] + H+ [extracellular space] <-> Acetate [cytosol] + H+ [cytosol]

18. (R)-Propane-1,2-diol transport via diffusion (extracellular to periplasm) (rxn07919_c0)
   (R)-1,2-Propanediol [cytosol] <-> (R)-1,2-Propanediol [extracellular space]

19. SERt2 (rxn05307_c0), EC 2.A.42.-.-
   L-Serine [extracellular space] + H+ [extracellular space] -> L-Serine [cytosol] + H+ [cytosol]

20. manganese transport in via proton symport (rxn05618_c0), EC 2.A.55.-.-
   Mn2+ [extracellular space] + H+ [extracellular space] -> Mn2+ [cytosol] + H+ [cytosol]

21. thiamine transport via ABC system (rxn05177_c0), EC 7.6.2.p
   H2O [cytosol] + ATP [cytosol] + Thiamin [extracellular space] -> ADP [cytosol] + Phosphate [cytosol] + H+ [cytosol] + Thiamin [cytosol]

Genes: bin2_IDBA_re-assembly_contigs.fa_assembly.RAST.CDS.466, bin2_IDBA_re-assembly_contigs.fa_assembly.RAST.CDS.466_mRNA, bin2_IDBA_re-assembly_contigs.fa_assembly.RAST.CDS.746_mRNA, bin2_IDBA_re-assembly_contigs.fa_assembly.RAST.CDS.746, bin2_IDBA_re-assembly_contigs.fa_assembly.RAST.CDS.1142_mRNA, bin2_IDBA_re-assembly_contigs.fa_assembly.RAST.CDS.790, bin2_IDBA_re-assembly_contigs.fa_assembly.RAST.CDS.1142, bin2_IDBA_re-assembly_contigs.fa_assembly.RAST.CDS.790_mRNA, bin2_IDBA_re-assembly_contigs.fa_assembly.RAST.CDS.495, bin2_IDBA_re-assembly_contigs.fa_assembly.RAST.CDS.2077_mRNA, bin2_IDBA_re-assembly_contigs.fa_assembly.RAST.CDS.2079_mRNA, bin2_IDBA_re-assembly_contigs.fa_assembly.RAST.CDS.2078_mRNA, bin2_IDBA_re-assembly_contigs.fa_assembly.RAST.CDS.2079, bin2_IDBA_re-assembly_contigs.fa_assembly.RAST.CDS.2077, bin2_IDBA_re-assembly_contigs.fa_assembly.RAST.CDS.2078, bin2_IDBA_re-assembly_contigs.fa_assembly.RAST.CDS.757_mRNA, bin2_IDBA_re-assembly_contigs.fa_assembly.RAST.CDS.757